Nucleotide metabolism - Phototrophicus methaneseepsis
KEGG pathway pmet01232
Organism: Phototrophicus methaneseepsis (Prokaryotes > Bacteria > Chloroflexota > Phototrophicus)
Projected from a reference pathway through KEGG orthologs, so not all of it need apply to this organism.
Class: Pathway map

[Guanine ribonucleotide biosynthesis, IMP => GDP,GTP (module M00050, complete in this genome)]
Step 1: IMP => Xanthosine 5'-phosphate. IMP + NAD+ + H2O <=> Xanthosine 5'-phosphate + NADH + H+ (R01130, EC 1.1.1.205). Catalysed by IMP dehydrogenase: G4Y79_18080.
Step 2: Xanthosine 5'-phosphate => GMP. ATP + Xanthosine 5'-phosphate + Ammonia <=> AMP + Diphosphate + GMP (R01230, EC 6.3.5.2). Catalysed by GMP synthase (glutamine-hydrolysing): guaA (G4Y79_23985). Alternatively: ATP + Xanthosine 5'-phosphate + L-Glutamine + H2O <=> AMP + Diphosphate + GMP + L-Glutamate (R01231, EC 6.3.5.2). Catalysed by GMP synthase (glutamine-hydrolysing): guaA.
Step 3: GMP <=> GDP. ATP + GMP <=> ADP + GDP (R00332, EC 2.7.4.8). Catalysed by guanylate kinase: gmk (G4Y79_17720).
Step 4: GDP <=> GTP. ATP + GDP <=> ADP + GTP (R00330, EC 2.7.4.6). Catalysed by nucleoside-diphosphate kinase: ndk (G4Y79_05940).

[Pyrimidine ribonucleotide biosynthesis, UMP => UDP/UTP,CDP/CTP (module M00052, complete in this genome)]
Step 1: UMP <=> UDP. ATP + UMP <=> ADP + UDP (R00158, EC 2.7.4.22). Catalysed by uridylate kinase: G4Y79_03305.
Step 2: UDP <=> UTP. ATP + UDP <=> ADP + UTP (R00156, EC 2.7.4.6). Catalysed by nucleoside-diphosphate kinase: ndk.
Step 3: UTP => CTP. ATP + UTP + Ammonia <=> ADP + Orthophosphate + CTP (R00571, EC 6.3.4.2). Catalysed by CTP synthase: G4Y79_15800. Alternatively: ATP + UTP + L-Glutamine + H2O <=> ADP + Orthophosphate + CTP + L-Glutamate (R00573, EC 6.3.4.2). Catalysed by CTP synthase: G4Y79_15800.
Step 4: CTP <=> CDP. ATP + CDP <=> ADP + CTP (R00570, EC 2.7.4.6). Catalysed by nucleoside-diphosphate kinase: ndk.

[Adenine ribonucleotide biosynthesis, IMP => ADP,ATP (module M00049, complete in this genome)]
Step 1: IMP => N6-(1,2-Dicarboxyethyl)-AMP. GTP + IMP + L-Aspartate <=> GDP + Orthophosphate + N6-(1,2-Dicarboxyethyl)-AMP (R01135, EC 6.3.4.4). Catalysed by adenylosuccinate synthase: G4Y79_13860.
Step 2: N6-(1,2-Dicarboxyethyl)-AMP => AMP. N6-(1,2-Dicarboxyethyl)-AMP <=> Fumarate + AMP (R01083, EC 4.3.2.2). Catalysed by adenylosuccinate lyase: G4Y79_17065.
Step 3: AMP <=> ADP. ATP + AMP <=> 2 ADP (R00127, EC 2.7.4.3). Catalysed by adenylate kinase: G4Y79_10725.
Step 4: ADP <=> ATP. ATP + NDP <=> ADP + Nucleoside triphosphate (R00331, EC 2.7.4.6). Catalysed by nucleoside-diphosphate kinase: ndk.

[Deoxyribonucleotide biosynthesis, ADP/GDP/CDP/UDP => dATP/dGTP/dCTP/dUTP (module M00053, partly present)]
Step 1: ADP => dADP. dADP + Thioredoxin disulfide + H2O <=> Thioredoxin + ADP (R02017, EC 1.17.4.1). Catalysed by ribonucleoside-diphosphate reductase alpha chain: G4Y79_19845.
Step 2: dADP <=> dATP. ATP + dADP <=> ADP + dATP (R01137, EC 2.7.4.6). Catalysed by nucleoside-diphosphate kinase: ndk.
Step 3: New starting compound: GDP => dGDP. dGDP + Thioredoxin disulfide + H2O <=> GDP + Thioredoxin (R02019, EC 1.17.4.1). Catalysed by ribonucleoside-diphosphate reductase alpha chain: G4Y79_19845.
Step 4: dGDP <=> dGTP. ATP + dGDP <=> ADP + dGTP (R01857, EC 2.7.4.6). Catalysed by nucleoside-diphosphate kinase: ndk.
Step 5: New starting compound: CDP => dCDP. dCDP + Thioredoxin disulfide + H2O <=> Thioredoxin + CDP (R02024, EC 1.17.4.1). Catalysed by ribonucleoside-diphosphate reductase alpha chain: G4Y79_19845.
Step 6: dCDP <=> dCTP. ATP + dCDP <=> ADP + dCTP (R02326, EC 2.7.4.6). Catalysed by nucleoside-diphosphate kinase: ndk.
Step 7: New starting compound: UDP <=> dUDP. dUDP + Thioredoxin disulfide + H2O <=> Thioredoxin + UDP (R02018, EC 1.17.4.1). Catalysed by ribonucleoside-diphosphate reductase alpha chain: G4Y79_19845.
Step 8: dUDP <=> dUTP. ATP + dUDP <=> ADP + dUTP (R02331, EC 2.7.4.6). Catalysed by nucleoside-diphosphate kinase: ndk.

[Pyrimidine deoxyribonucleotide biosynthesis, UDP => dTTP (module M00938, partly present)]
Step 1: UDP <=> dUDP. Reaction R02018 (G4Y79_19845), as in step 7 of module M00053.
Step 2: dUDP <=> dUTP. Reaction R02331 (ndk), as in step 8 of module M00053.
Step 3: dUTP => dUMP. Reaction R02100. No gene is listed for this step.
Step 4: dUMP => dTMP. 5,10-Methylenetetrahydrofolate + dUMP + NADPH + H+ <=> Tetrahydrofolate + dTMP + NADP+ (R06613, EC 2.1.1.148). Catalysed by thymidylate synthase (FAD): thyX (G4Y79_15535).
Step 5: dTMP => dTDP. ATP + dTMP <=> ADP + dTDP (R02094, EC 2.7.4.9). Catalysed by dTMP kinase: tmk (G4Y79_16960).
Step 6: dTDP <=> dTTP. ATP + dTDP <=> ADP + dTTP (R02093, EC 2.7.4.6). Catalysed by nucleoside-diphosphate kinase: ndk.

[Adenine ribonucleotide degradation, AMP => Urate (module M00958, partly present)]
Step 1: AMP => IMP. Reaction R00181. No gene is listed for this step.
Step 2: IMP => Inosine. IMP + H2O <=> Inosine + Orthophosphate (R01126, EC 3.1.3.5). Catalysed by 5'/3'-nucleotidase: surE (G4Y79_03515), surE (G4Y79_23825).
Step 3: From the substrate of step 1: AMP => Adenosine. AMP + H2O <=> Adenosine + Orthophosphate (R00183, EC 3.1.3.5). Catalysed by 5'/3'-nucleotidase: surE.
Step 4: Adenosine => Inosine. Adenosine + H2O <=> Inosine + Ammonia (R01560, EC 3.5.4.4). Catalysed by adenosine deaminase: add (G4Y79_19550); purine-nucleoside/S-methyl-5'-thioadenosine phosphorylase / adenosine deaminase: pgeF (G4Y79_12805).
Step 5: Inosine <=> Hypoxanthine. Inosine + Orthophosphate <=> Hypoxanthine + alpha-D-Ribose 1-phosphate (R01863, EC 2.4.2.1). Catalysed by purine-nucleoside phosphorylase: G4Y79_17540; purine-nucleoside/S-methyl-5'-thioadenosine phosphorylase / adenosine deaminase: pgeF.
Step 6: Hypoxanthine => Xanthine. Reaction R01768 or R01769. No gene is listed for this step.
Step 7: Xanthine => Urate. Reaction R02103 or R02107. No gene is listed for this step.

[Guanine ribonucleotide degradation, GMP => Urate (module M00959, partly present)]
Step 1: GMP => Guanosine. GMP + H2O <=> Guanosine + Orthophosphate (R01227, EC 3.1.3.5). Catalysed by 5'/3'-nucleotidase: surE.
Step 2: Guanosine <=> Guanine. Guanosine + Orthophosphate <=> Guanine + alpha-D-Ribose 1-phosphate (R02147, EC 2.4.2.1). Catalysed by purine-nucleoside phosphorylase: G4Y79_17540; purine-nucleoside/S-methyl-5'-thioadenosine phosphorylase / adenosine deaminase: pgeF.
Step 3: Guanine => Xanthine. Reaction R01676. No gene is listed for this step.
Step 4: Xanthine => Urate. Reaction R02103 or R02107. No gene is listed for this step.

[Further reactions]
- Adenine => Hypoxanthine. Adenine + H2O <=> Hypoxanthine + Ammonia (R01244, EC 3.5.4.2). Catalysed by adenine deaminase: ade (G4Y79_07760).
- Hypoxanthine => IMP. IMP + Diphosphate <=> Hypoxanthine + 5-Phospho-alpha-D-ribose 1-diphosphate (R01132, EC 2.4.2.8). Catalysed by hypoxanthine phosphoribosyltransferase: hpt (G4Y79_13440).
- dGTP => Deoxyguanosine. dGTP + H2O <=> Deoxyguanosine + Triphosphate (R01856, EC 3.1.5.1). Catalysed by dGTPase: G4Y79_14730.
- dGMP => Deoxyguanosine. dGMP + H2O <=> Deoxyguanosine + Orthophosphate (R01968, EC 3.1.3.5). Catalysed by 5'/3'-nucleotidase: surE.
- Deoxyguanosine <=> Guanine. Deoxyguanosine + Orthophosphate <=> Guanine + 2-Deoxy-D-ribose 1-phosphate (R01969, EC 2.4.2.1). Catalysed by purine-nucleoside phosphorylase: G4Y79_17540.
- Guanine => GMP. GMP + Diphosphate <=> Guanine + 5-Phospho-alpha-D-ribose 1-diphosphate (R01229, EC 2.4.2.22, 2.4.2.8). Catalysed by hypoxanthine phosphoribosyltransferase: hpt; xanthine phosphoribosyltransferase: xpt (G4Y79_05905).
- dGMP <=> dGDP. ATP + dGMP <=> ADP + dGDP (R02090, EC 2.7.4.8). Catalysed by guanylate kinase: gmk.
- Uracil => UMP. UMP + Diphosphate <=> Uracil + 5-Phospho-alpha-D-ribose 1-diphosphate (R00966, EC 2.4.2.9). Catalysed by uracil phosphoribosyltransferase: upp (G4Y79_15730); pyrimidine operon attenuation protein / uracil phosphoribosyltransferase: G4Y79_18505.
- UMP => Uridine. UMP + H2O <=> Uridine + Orthophosphate (R00963, EC 3.1.3.5, 3.1.3.-). Catalysed by 5'/3'-nucleotidase: surE; pyrimidine 5'-nucleotidase: G4Y79_07755.
- Uridine => UMP. ATP + Uridine <=> ADP + UMP (R00964, EC 2.7.1.48). Catalysed by uridine kinase: G4Y79_13430, udk (G4Y79_14850).
- Uridine => UMP. GTP + Uridine <=> GDP + UMP (R00968, EC 2.7.1.48). Catalysed by uridine kinase: G4Y79_13430, udk.
- Uridine <=> Uracil. Uridine + Orthophosphate <=> Uracil + alpha-D-Ribose 1-phosphate (R01876, EC 2.4.2.2). Catalysed by pyrimidine-nucleoside phosphorylase: G4Y79_14355.
- CMP => Cytidine. CMP + H2O <=> Cytidine + Orthophosphate (R00511, EC 3.1.3.5, 3.1.3.-). Catalysed by 5'/3'-nucleotidase: surE; pyrimidine 5'-nucleotidase: G4Y79_07755.
- Cytidine => CMP. ATP + Cytidine <=> ADP + CMP (R00513, EC 2.7.1.48). Catalysed by uridine kinase: G4Y79_13430, udk.
- Cytidine => CMP. GTP + Cytidine <=> GDP + CMP (R00517, EC 2.7.1.48). Catalysed by uridine kinase: G4Y79_13430, udk.
- Cytidine => Uridine. Cytidine + H2O <=> Uridine + Ammonia (R01878, EC 3.5.4.5). Catalysed by cytidine deaminase: cdd (G4Y79_00775).
- Cytidine <=> Cytosine. Cytidine + Orthophosphate <=> Cytosine + alpha-D-Ribose 1-phosphate (R02296, EC 2.4.2.2). Catalysed by pyrimidine-nucleoside phosphorylase: G4Y79_14355.
- dCTP => dCMP. dCTP + H2O <=> dCMP + Diphosphate (R01668, EC 3.6.1.65). Catalysed by (d)CTP diphosphatase: G4Y79_08730.
- dUMP => dUDP. ATP + dUMP <=> ADP + dUDP (R02098, EC 2.7.4.9). Catalysed by dTMP kinase: tmk.
- dUMP => Deoxyuridine. dUMP + H2O <=> Deoxyuridine + Orthophosphate (R02102, EC 3.1.3.5, 3.1.3.-). Catalysed by 5'/3'-nucleotidase: surE; pyrimidine 5'-nucleotidase: G4Y79_07755.
- Deoxyuridine => dUMP. ATP + Deoxyuridine <=> ADP + dUMP (R02099, EC 2.7.1.21). Catalysed by thymidine kinase: G4Y79_15695.
- dCMP => Deoxycytidine. dCMP + H2O <=> Deoxycytidine + Orthophosphate (R01664, EC 3.1.3.5, 3.1.3.-). Catalysed by 5'/3'-nucleotidase: surE; pyrimidine 5'-nucleotidase: G4Y79_07755.
- Deoxycytidine => Deoxyuridine. Deoxycytidine + H2O <=> Deoxyuridine + Ammonia (R02485, EC 3.5.4.5). Catalysed by cytidine deaminase: cdd.
- dCTP => dUTP. dCTP + H2O <=> dUTP + Ammonia (R02325, EC 3.5.4.13). Catalysed by dCTP deaminase: G4Y79_17830.
- dTMP => Thymidine. dTMP + H2O <=> Thymidine + Orthophosphate (R01569, EC 3.1.3.5, 3.1.3.-). Catalysed by 5'/3'-nucleotidase: surE; pyrimidine 5'-nucleotidase: G4Y79_07755.
- Thymidine => dTMP. ATP + Thymidine <=> ADP + dTMP (R01567, EC 2.7.1.21). Catalysed by thymidine kinase: G4Y79_15695.
- Thymidine <=> Thymine. Thymidine + Orthophosphate <=> Thymine + 2-Deoxy-D-ribose 1-phosphate (R01570, EC 2.4.2.2). Catalysed by pyrimidine-nucleoside phosphorylase: G4Y79_14355.
- dTTP => dTMP. dTTP + H2O <=> dTMP + Diphosphate (R11323, EC 3.6.1.-). Catalysed by nucleoside triphosphate pyrophosphatase: maf (G4Y79_22955).
- Adenosine <=> AMP. ATP + Adenosine <=> ADP + AMP (R00185, EC 2.7.1.20). Catalysed by adenosine kinase: G4Y79_14330.
- Adenosine <=> Adenine. Adenosine + Orthophosphate <=> Adenine + alpha-D-Ribose 1-phosphate (R01561, EC 2.4.2.1). Catalysed by purine-nucleoside phosphorylase: G4Y79_17540; purine-nucleoside/S-methyl-5'-thioadenosine phosphorylase / adenosine deaminase: pgeF.
- Xanthine => Xanthosine 5'-phosphate. Xanthosine 5'-phosphate + Diphosphate <=> Xanthine + 5-Phospho-alpha-D-ribose 1-diphosphate (R02142, EC 2.4.2.22, 2.4.2.8). Catalysed by hypoxanthine phosphoribosyltransferase: hpt; xanthine phosphoribosyltransferase: xpt.
- Xanthosine 5'-phosphate => Xanthosine. Xanthosine 5'-phosphate + H2O <=> Xanthosine + Orthophosphate (R02719, EC 3.1.3.5). Catalysed by 5'/3'-nucleotidase: surE.
- Xanthosine <=> Xanthine. Xanthosine + Orthophosphate <=> Xanthine + alpha-D-Ribose 1-phosphate (R02297, EC 2.4.2.1). Catalysed by purine-nucleoside phosphorylase: G4Y79_17540.
- ATP => ADP. ATP + H2O <=> ADP + Orthophosphate (R00086, EC 3.6.1.15). Catalysed by nucleoside-triphosphatase: G4Y79_18715.
- UTP => UMP. UTP + H2O <=> UMP + Diphosphate (R00662, EC 3.6.1.-). Catalysed by nucleoside triphosphate pyrophosphatase: maf.
- CTP => CMP. CTP + H2O <=> CMP + Diphosphate (R00515, EC 3.6.1.65, 3.6.1.-). Catalysed by nucleoside triphosphate pyrophosphatase: maf; (d)CTP diphosphatase: G4Y79_08730.
- XTP => Xanthosine 5'-phosphate. XTP + H2O <=> Xanthosine 5'-phosphate + Diphosphate (R02720, EC 3.6.1.66). Catalysed by XTP/dITP diphosphohydrolase: rdgB (G4Y79_00940).
- dIDP <=> dITP. ATP + dIDP <=> ADP + dITP (R03530, EC 2.7.4.6). Catalysed by nucleoside-diphosphate kinase: ndk.
- dITP => 2'-Deoxyinosine 5'-phosphate. dITP + H2O <=> 2'-Deoxyinosine 5'-phosphate + Diphosphate (R03531, EC 3.6.1.66). Catalysed by XTP/dITP diphosphohydrolase: rdgB.
- 2'-Deoxyinosine 5'-phosphate => Deoxyinosine. 2'-Deoxyinosine 5'-phosphate + H2O <=> Deoxyinosine + Orthophosphate (R12958, EC 3.1.3.5). Catalysed by 5'/3'-nucleotidase: surE.
- Deoxyinosine <=> Hypoxanthine. Deoxyinosine + Orthophosphate <=> Hypoxanthine + 2-Deoxy-D-ribose 1-phosphate (R02748, EC 2.4.2.1). Catalysed by purine-nucleoside phosphorylase: G4Y79_17540.
- XTP => XDP. XTP + H2O <=> XDP + Orthophosphate (R12589, EC 3.6.1.73). Catalysed by inosine/xanthosine triphosphatase: yjjX (G4Y79_23815).
- ITP => IDP. ITP + H2O <=> IDP + Orthophosphate (R00719, EC 3.6.1.73). Catalysed by inosine/xanthosine triphosphatase: yjjX.
- IDP <=> ITP. ATP + IDP <=> ADP + ITP (R00722, EC 2.7.4.6). Catalysed by nucleoside-diphosphate kinase: ndk.
- dAMP <=> dADP. ATP + dAMP <=> ADP + dADP (R01547, EC 2.7.4.3). Catalysed by adenylate kinase: G4Y79_10725.
- dAMP => Deoxyadenosine. dAMP + H2O <=> Deoxyadenosine + Orthophosphate (R02088, EC 3.1.3.5). Catalysed by 5'/3'-nucleotidase: surE.
- Deoxyadenosine => Deoxyinosine. Deoxyadenosine + H2O <=> Deoxyinosine + Ammonia (R02556, EC 3.5.4.4). Catalysed by adenosine deaminase: add.
- Deoxyadenosine <=> Adenine. Deoxyadenosine + Orthophosphate <=> Adenine + 2-Deoxy-D-ribose 1-phosphate (R02557, EC 2.4.2.1). Catalysed by purine-nucleoside phosphorylase: G4Y79_17540.

[Modules complete in this genome]
- Adenine ribonucleotide biosynthesis, IMP => ADP,ATP (M00049)
- Guanine ribonucleotide biosynthesis, IMP => GDP,GTP (M00050)
- Pyrimidine ribonucleotide biosynthesis, UMP => UDP/UTP,CDP/CTP (M00052)
